Pathway: Biosynthesis of secondary metabolites - Calothrix sp. PCC 7507 (part 2 of 3)
KEGG pathway calo01110
Organism: Calothrix sp. PCC 7507 (Prokaryotes > Bacteria > Cyanobacteriota > Calothrix)
Projected from a reference pathway through KEGG orthologs, so not all of it need apply to this organism.

[Valine/isoleucine biosynthesis, pyruvate => valine / 2-oxobutanoate => isoleucine (module M00019, partly present)]
(1) Pyruvate <=> (S)-2-Acetolactate. (S)-2-Acetolactate + CO2 <=> 2 Pyruvate (R00226, EC 2.2.1.6). Catalysed by acetolactate synthase I/II/III large subunit: Cal7507_3297, Cal7507_4344; acetolactate synthase I/III small subunit: Cal7507_0282.
(2) (S)-2-Acetolactate <=> 3-Hydroxy-3-methyl-2-oxobutanoic acid (R05071, EC 1.1.1.86). Catalysed by ketol-acid reductoisomerase: Cal7507_1826.
(3) 3-Hydroxy-3-methyl-2-oxobutanoic acid <=> (R)-2,3-Dihydroxy-3-methylbutanoate. (R)-2,3-Dihydroxy-3-methylbutanoate + NADP+ <=> 3-Hydroxy-3-methyl-2-oxobutanoic acid + NADPH + H+ (R04440, EC 1.1.1.86). Catalysed by ketol-acid reductoisomerase: Cal7507_1826.
  Alternative to steps 2-3: (S)-2-Acetolactate => (R)-2,3-Dihydroxy-3-methylbutanoate. (R)-2,3-Dihydroxy-3-methylbutanoate + NADP+ <=> (S)-2-Acetolactate + NADPH + H+ (R04439, EC 1.1.1.86). Catalysed by ketol-acid reductoisomerase: Cal7507_1826.
(4) (R)-2,3-Dihydroxy-3-methylbutanoate <=> 3-Methyl-2-oxobutanoic acid. (R)-2,3-Dihydroxy-3-methylbutanoate <=> 3-Methyl-2-oxobutanoic acid + H2O (R04441, EC 4.2.1.9). Catalysed by dihydroxy-acid dehydratase: Cal7507_1768.
(5) 3-Methyl-2-oxobutanoic acid <=> L-Valine. Reaction R01214. No gene is listed for this step.
(6) New starting compound: 2-Oxobutanoate <=> (S)-2-Aceto-2-hydroxybutanoate. Pyruvate + 2-Oxobutanoate <=> (S)-2-Aceto-2-hydroxybutanoate + CO2 (R08648, EC 2.2.1.6). Catalysed by acetolactate synthase I/II/III large subunit: Cal7507_3297, Cal7507_4344; acetolactate synthase I/III small subunit: Cal7507_0282.
(7) (S)-2-Aceto-2-hydroxybutanoate <=> (R)-3-Hydroxy-3-methyl-2-oxopentanoate (R05069, EC 1.1.1.86). Catalysed by ketol-acid reductoisomerase: Cal7507_1826.
(8) (R)-3-Hydroxy-3-methyl-2-oxopentanoate <=> (R)-2,3-Dihydroxy-3-methylpentanoate. (R)-2,3-Dihydroxy-3-methylpentanoate + NADP+ <=> (R)-3-Hydroxy-3-methyl-2-oxopentanoate + NADPH + H+ (R05068, EC 1.1.1.86). Catalysed by ketol-acid reductoisomerase: Cal7507_1826.
(9) (R)-2,3-Dihydroxy-3-methylpentanoate <=> (S)-3-Methyl-2-oxopentanoic acid. (R)-2,3-Dihydroxy-3-methylpentanoate <=> (S)-3-Methyl-2-oxopentanoic acid + H2O (R05070, EC 4.2.1.9). Catalysed by dihydroxy-acid dehydratase: Cal7507_1768.
(10) (S)-3-Methyl-2-oxopentanoic acid <=> L-Isoleucine. Reaction R02199. No gene is listed for this step.

[Riboflavin biosynthesis, plants and bacteria, GTP => riboflavin/FMN/FAD (module M00125, partly present)]
(1) GTP <=> 2,5-Diamino-6-(5-phospho-D-ribosylamino)pyrimidin-4(3H)-one. GTP + 4 H2O <=> Formate + 2,5-Diamino-6-(5-phospho-D-ribosylamino)pyrimidin-4(3H)-one + 2 Orthophosphate (R00425, EC 3.5.4.25). Catalysed by 3,4-dihydroxy 2-butanone 4-phosphate synthase / GTP cyclohydrolase II: Cal7507_2130.
(2) 2,5-Diamino-6-(5-phospho-D-ribosylamino)pyrimidin-4(3H)-one <=> 5-Amino-6-(5'-phosphoribosylamino)uracil. 2,5-Diamino-6-(5-phospho-D-ribosylamino)pyrimidin-4(3H)-one + H2O <=> 5-Amino-6-(5'-phosphoribosylamino)uracil + Ammonia (R03459, EC 3.5.4.26). Catalysed by diaminohydroxyphosphoribosylaminopyrimidine deaminase / 5-amino-6-(5-phosphoribosylamino)uracil reductase: Cal7507_0874.
(3) 5-Amino-6-(5'-phosphoribosylamino)uracil <=> 5-Amino-6-(5'-phospho-D-ribitylamino)uracil. 5-Amino-6-(5'-phospho-D-ribitylamino)uracil + NADP+ <=> 5-Amino-6-(5'-phosphoribosylamino)uracil + NADPH + H+ (R03458, EC 1.1.1.193). Catalysed by diaminohydroxyphosphoribosylaminopyrimidine deaminase / 5-amino-6-(5-phosphoribosylamino)uracil reductase: Cal7507_0874.
(4) 5-Amino-6-(5'-phospho-D-ribitylamino)uracil <=> 5-Amino-6-(1-D-ribitylamino)uracil. Reaction R07280. No gene is listed for this step.
(5) New starting compound: D-Ribulose 5-phosphate <=> L-3,4-Dihydroxybutan-2-one 4-phosphate. D-Ribulose 5-phosphate <=> L-3,4-Dihydroxybutan-2-one 4-phosphate + Formate (R07281, EC 4.1.99.12). Catalysed by 3,4-dihydroxy 2-butanone 4-phosphate synthase / GTP cyclohydrolase II: Cal7507_2130.
(6) 5-Amino-6-(1-D-ribitylamino)uracil + L-3,4-Dihydroxybutan-2-one 4-phosphate <=> 6,7-Dimethyl-8-(D-ribityl)lumazine. 5-Amino-6-(1-D-ribitylamino)uracil + L-3,4-Dihydroxybutan-2-one 4-phosphate <=> 6,7-Dimethyl-8-(D-ribityl)lumazine + 2 H2O + Orthophosphate (R04457, EC 2.5.1.78). Catalysed by 6,7-dimethyl-8-ribityllumazine synthase: Cal7507_2583.
(7) 6,7-Dimethyl-8-(D-ribityl)lumazine <=> Riboflavin. 2 6,7-Dimethyl-8-(D-ribityl)lumazine <=> Riboflavin + 5-Amino-6-(1-D-ribitylamino)uracil (R00066, EC 2.5.1.9). Catalysed by riboflavin synthase: Cal7507_1613.
(8) Riboflavin <=> FMN. ATP + Riboflavin <=> ADP + FMN (R00549, EC 2.7.1.26). Catalysed by riboflavin kinase / FMN adenylyltransferase: Cal7507_2732.
(9) FMN <=> FAD. ATP + FMN <=> Diphosphate + FAD (R00161, EC 2.7.7.2). Catalysed by riboflavin kinase / FMN adenylyltransferase: Cal7507_2732.

[Shikimate pathway, phosphoenolpyruvate + erythrose-4P => chorismate (module M00022, partly present)]
(1) Phosphoenolpyruvate + D-Erythrose 4-phosphate <=> 2-Dehydro-3-deoxy-D-arabino-heptonate 7-phosphate. Phosphoenolpyruvate + D-Erythrose 4-phosphate + H2O <=> 2-Dehydro-3-deoxy-D-arabino-heptonate 7-phosphate + Orthophosphate (R01826, EC 2.5.1.54). Catalysed by 3-deoxy-7-phosphoheptulonate synthase: Cal7507_5141; 3-deoxy-7-phosphoheptulonate synthase: Cal7507_1072, Cal7507_4204.
(2) 2-Dehydro-3-deoxy-D-arabino-heptonate 7-phosphate <=> 3-Dehydroquinate. 2-Dehydro-3-deoxy-D-arabino-heptonate 7-phosphate <=> 3-Dehydroquinate + Orthophosphate (R03083, EC 4.2.3.4). Catalysed by 3-dehydroquinate synthase: Cal7507_5168.
(3) 3-Dehydroquinate <=> 3-Dehydroshikimate. 3-Dehydroquinate <=> 3-Dehydroshikimate + H2O (R03084, EC 4.2.1.10). Catalysed by 3-dehydroquinate dehydratase II: Cal7507_4746.
(4) 3-Dehydroshikimate <=> Shikimate. Reaction R02413. No gene is listed for this step.
(5) Shikimate <=> Shikimate 3-phosphate. ATP + Shikimate <=> ADP + Shikimate 3-phosphate (R02412, EC 2.7.1.71). Catalysed by shikimate kinase: Cal7507_3023.
(6) Shikimate 3-phosphate <=> 5-O-(1-Carboxyvinyl)-3-phosphoshikimate. Phosphoenolpyruvate + Shikimate 3-phosphate <=> Orthophosphate + 5-O-(1-Carboxyvinyl)-3-phosphoshikimate (R03460, EC 2.5.1.19). Catalysed by 3-phosphoshikimate 1-carboxyvinyltransferase: Cal7507_5732.
(7) 5-O-(1-Carboxyvinyl)-3-phosphoshikimate <=> Chorismate. 5-O-(1-Carboxyvinyl)-3-phosphoshikimate <=> Chorismate + Orthophosphate (R01714, EC 4.2.3.5). Catalysed by chorismate synthase: Cal7507_5071.

[Glyoxylate cycle (module M00012, partly present)]
(1) Acetyl-CoA + Oxaloacetate <=> Citrate. Citrate + CoA <=> Acetyl-CoA + H2O + Oxaloacetate (R00351, EC 2.3.3.5). Catalysed by 2-methylcitrate synthase: Cal7507_2382.
(2) Citrate <=> cis-Aconitate. Citrate <=> cis-Aconitate + H2O (R01325, EC 4.2.1.3). Catalysed by aconitate hydratase 2 / 2-methylisocitrate dehydratase: Cal7507_4078.
(3) cis-Aconitate <=> Isocitrate. Isocitrate <=> cis-Aconitate + H2O (R01900, EC 4.2.1.3). Catalysed by aconitate hydratase 2 / 2-methylisocitrate dehydratase: Cal7507_4078.
(4) Isocitrate <=> Glyoxylate. Reaction R00479. No gene is listed for this step.
(5) Acetyl-CoA + Glyoxylate => (S)-Malate. Reaction R00472 or R00473 then R10612. No gene is listed for this step.
(6) (S)-Malate <=> Oxaloacetate. (S)-Malate + NAD+ <=> Oxaloacetate + NADH + H+ (R00342, EC 1.1.1.37). Catalysed by malate dehydrogenase: Cal7507_2202.

[Pantothenate biosynthesis, valine/L-aspartate => pantothenate (module M00119, partly present)]
(1) L-Valine <=> 3-Methyl-2-oxobutanoic acid. Reaction R01214. No gene is listed for this step.
(2) 3-Methyl-2-oxobutanoic acid <=> 2-Dehydropantoate. 5,10-Methylenetetrahydrofolate + 3-Methyl-2-oxobutanoic acid + H2O <=> Tetrahydrofolate + 2-Dehydropantoate (R01226, EC 2.1.2.11). Catalysed by 3-methyl-2-oxobutanoate hydroxymethyltransferase: Cal7507_0324.
(3) 2-Dehydropantoate <=> (R)-Pantoate. (R)-Pantoate + NADP+ <=> 2-Dehydropantoate + NADPH + H+ (R02472, EC 1.1.1.169). Catalysed by 2-dehydropantoate 2-reductase: Cal7507_3451.
(4) New starting compound: L-Aspartate <=> beta-Alanine. L-Aspartate <=> beta-Alanine + CO2 (R00489, EC 4.1.1.11). Catalysed by aspartate 1-decarboxylase: Cal7507_2099.
(5) (R)-Pantoate + beta-Alanine <=> Pantothenate. ATP + (R)-Pantoate + beta-Alanine <=> AMP + Diphosphate + Pantothenate (R02473, EC 6.3.2.1). Catalysed by pantoate ligase / CMP/dCMP kinase: Cal7507_0531.

[Phenylalanine biosynthesis, chorismate => phenylpyruvate => phenylalanine (module M00024, partly present)]
(1) Chorismate <=> Prephenate (R01715, EC 5.4.99.5). Catalysed by chorismate mutase: Cal7507_5811; chorismate mutase: Cal7507_5690.
(2) Prephenate <=> Phenylpyruvate. Prephenate <=> Phenylpyruvate + H2O + CO2 (R01373, EC 4.2.1.51). Catalysed by prephenate dehydratase: Cal7507_2935.
(3) Phenylpyruvate <=> L-Phenylalanine. L-Phenylalanine + 2-Oxoglutarate <=> Phenylpyruvate + L-Glutamate (R00694, EC 2.6.1.1, 2.6.1.9). Catalysed by aspartate aminotransferase: Cal7507_5408; histidinol-phosphate aminotransferase: Cal7507_0550, Cal7507_4789.

[Trehalose biosynthesis, D-glucose-1P => trehalose (module M00565, partly present)]
(1) D-Glucose 1-phosphate <=> ADP-glucose. ATP + D-Glucose 1-phosphate <=> Diphosphate + ADP-glucose (R00948, EC 2.7.7.27). Catalysed by glucose-1-phosphate adenylyltransferase: Cal7507_2978.
(2) ADP-glucose <=> Amylose. ADP-glucose + Amylose <=> ADP + Amylose (R02421, EC 2.4.1.21). Catalysed by starch synthase: Cal7507_4296.
(3) Amylose <=> Starch (R02110, EC 2.4.1.18). Catalysed by 1,4-alpha-glucan branching enzyme: Cal7507_5856; 1,4-alpha-glucan branching enzyme: Cal7507_1845.
(4) Starch <=> Maltodextrin. Reaction R11261. No gene is listed for this step.
(5) Maltodextrin <=> 1-alpha-D-[(1->4)-alpha-D-Glucosyl](n-1)-alpha-D-glucopyranoside. Reaction R01824. No gene is listed for this step.
(6) 1-alpha-D-[(1->4)-alpha-D-Glucosyl](n-1)-alpha-D-glucopyranoside <=> alpha,alpha-Trehalose. Reaction R11256. No gene is listed for this step.

[Further reactions]
  trans,trans-Farnesyl diphosphate <=> Presqualene diphosphate. 2 trans,trans-Farnesyl diphosphate <=> Diphosphate + Presqualene diphosphate (R00702, EC 2.5.1.21). Catalysed by farnesyl-diphosphate farnesyltransferase: Cal7507_4175.
  Presqualene diphosphate <=> Squalene. Presqualene diphosphate + NADPH + H+ <=> Diphosphate + Squalene + NADP+ (R02872, EC 2.5.1.21). Catalysed by farnesyl-diphosphate farnesyltransferase: Cal7507_4175.
  trans-Anhydromevalonate 5-phosphate <=> Isopentenyl phosphate. trans-Anhydromevalonate 5-phosphate <=> Isopentenyl phosphate + CO2 (R12895, EC 4.1.1.126). Catalysed by flavin prenyltransferase: Cal7507_3027.
  L-Proline <=> L-Prolyl-[pcp]. L-Proline + Peptidyl-carrier protein + ATP <=> L-Prolyl-[pcp] + AMP + Diphosphate (R06746, EC 6.2.1.53). Catalysed by L-proline---[L-prolyl-carrier protein] ligase: Cal7507_5043.
  L-Prolyl-[pcp] <=> Pyrrole-2-carbonyl-[pcp]. L-Prolyl-[pcp] + 2 Electron-transferring flavoprotein <=> Pyrrole-2-carbonyl-[pcp] + 2 Reduced electron-transferring flavoprotein (R06747, EC 1.3.8.14). Catalysed by L-prolyl-PCP dehydrogenase: Cal7507_5042.
  Chorismate <=> 4-Hydroxybenzoate. 4-Hydroxybenzoate + Pyruvate <=> Chorismate (R01302, EC 4.1.3.40). Catalysed by chorismate lyase: Cal7507_2171.
  4-Hydroxybenzoate + all-trans-Polyprenyl diphosphate <=> 4-Hydroxy-3-polyprenylbenzoate. all-trans-Polyprenyl diphosphate + 4-Hydroxybenzoate <=> 4-Hydroxy-3-polyprenylbenzoate + Diphosphate (R05000, EC 2.5.1.39). Catalysed by 4-hydroxybenzoate polyprenyltransferase: Cal7507_4903.
  4-Hydroxy-3-polyprenylbenzoate <=> 2-Polyprenylphenol. 2-Polyprenylphenol + CO2 <=> 4-Hydroxy-3-polyprenylbenzoate (R04985, EC 4.1.1.98). Catalysed by 4-hydroxy-3-polyprenylbenzoate decarboxylase: Cal7507_5148; flavin prenyltransferase: Cal7507_3027.
  2-Polyprenyl-6-methoxyphenol <=> 2-Methoxy-6-all-trans-polyprenyl-1,4-benzoquinol. 2-Polyprenyl-6-methoxyphenol + Oxygen <=> 2-Methoxy-6-all-trans-polyprenyl-1,4-benzoquinol + H2O (R12658, EC 1.14.13.-). Catalysed by 2-octaprenyl-6-methoxyphenol hydroxylase: Cal7507_1835.
  D-Fructose 6-phosphate <=> D-Mannose 6-phosphate. D-Mannose 6-phosphate <=> D-Fructose 6-phosphate (R00772, EC 5.3.1.8). Catalysed by mannose-6-phosphate isomerase: Cal7507_2927, Cal7507_4546.
  D-Mannose 6-phosphate <=> D-Mannose 1-phosphate (R01818, EC 5.4.2.8). Catalysed by mannose-1-phosphate guanylyltransferase / phosphomannomutase: Cal7507_1507.
  D-Mannose 1-phosphate <=> GDP-mannose. GTP + D-Mannose 1-phosphate <=> Diphosphate + GDP-mannose (R00885, EC 2.7.7.13). Catalysed by mannose-1-phosphate guanylyltransferase: Cal7507_5808; mannose-1-phosphate guanylyltransferase / phosphomannomutase: Cal7507_1507.
  Uroporphyrinogen III <=> Precorrin 2. 2 S-Adenosyl-L-methionine + Uroporphyrinogen III <=> 2 S-Adenosyl-L-homocysteine + Precorrin 2 (R03194, EC 2.1.1.107). Catalysed by uroporphyrin-III C-methyltransferase: Cal7507_3683; uroporphyrinogen III methyltransferase / synthase: Cal7507_3994.
  Anthraniloyl-CoA <=> 2-Methylquinolin-4-ol. Anthraniloyl-CoA + 2 Malonyl-CoA <=> 2-Methylquinolin-4-ol + 3 CO2 + 3 CoA (R12049, EC 2.3.1.-). Catalysed by acyl carrier protein: Cal7507_5114.
  Indoleglycerol phosphate <=> Indole. Indoleglycerol phosphate <=> Indole + D-Glyceraldehyde 3-phosphate (R02340, EC 4.2.1.20). Catalysed by tryptophan synthase alpha chain: Cal7507_1538; tryptophan synthase beta chain: Cal7507_5438.
  L-Methionine <=> S-Adenosyl-L-methionine. Orthophosphate + Diphosphate + S-Adenosyl-L-methionine <=> ATP + L-Methionine + H2O (R00177, EC 2.5.1.6). Catalysed by S-adenosylmethionine synthetase: Cal7507_2861.
  beta-Carotene <=> Echinenone. beta-Carotene + 2 Reduced acceptor + 2 Oxygen <=> Echinenone + 2 Acceptor + 3 H2O (R05345, EC 1.14.99.63). Catalysed by beta-carotene/zeaxanthin 4-ketolase: Cal7507_3244.
  Echinenone <=> Canthaxanthin. Echinenone + 2 Reduced acceptor + 2 Oxygen <=> Canthaxanthin + 2 Acceptor + 3 H2O (R07563, EC 1.14.99.63). Catalysed by beta-carotene/zeaxanthin 4-ketolase: Cal7507_3244.
  L-Arogenate <=> L-Tyrosine. L-Arogenate + NADP+ <=> L-Tyrosine + CO2 + NADPH + H+ (R00733, EC 1.3.1.78). Catalysed by arogenate dehydrogenase (NADP+): Cal7507_1077.
  L-Arogenate <=> L-Phenylalanine. L-Arogenate <=> L-Phenylalanine + H2O + CO2 (R00691, EC 4.2.1.51). Catalysed by prephenate dehydratase: Cal7507_2935.
  2-Methyl-6-solanyl-1,4-benzoquinol <=> Plastoquinol-9. S-Adenosyl-L-methionine + 2-Methyl-6-solanyl-1,4-benzoquinol <=> S-Adenosyl-L-homocysteine + Plastoquinol-9 (R10709, EC 2.1.1.295). Catalysed by MPBQ/MSBQ methyltransferase: Cal7507_0565, Cal7507_4157.
  L-Histidine => Hercynine. L-Histidine + 3 S-Adenosyl-L-methionine + H+ <=> Hercynine + 3 S-Adenosyl-L-homocysteine (R01169, EC 2.1.1.44). Catalysed by L-histidine Nalpha-methyltransferase: Cal7507_5460.
  trans,trans-Farnesyl diphosphate <=> di-trans,poly-cis-Undecaprenyl diphosphate. trans,trans-Farnesyl diphosphate + 8 Isopentenyl diphosphate <=> di-trans,poly-cis-Undecaprenyl diphosphate + 8 Diphosphate (R06447, EC 2.5.1.31). Catalysed by undecaprenyl diphosphate synthase: Cal7507_2554, Cal7507_3171.
  trans,trans-Farnesyl diphosphate <=> (1E,4S,5E,7R)-Germacra-1(10),5-dien-11-ol. trans,trans-Farnesyl diphosphate + H2O <=> (1E,4S,5E,7R)-Germacra-1(10),5-dien-11-ol + Diphosphate (R07647, EC 4.2.3.22). Catalysed by germacradienol/geosmin synthase: Cal7507_2995.
  (1E,4S,5E,7R)-Germacra-1(10),5-dien-11-ol <=> Geosmin. (1E,4S,5E,7R)-Germacra-1(10),5-dien-11-ol + H2O <=> Geosmin + Acetone (R09487, EC 4.1.99.16). Catalysed by germacradienol/geosmin synthase: Cal7507_2995.
  Acyl-carrier protein + Malonyl-CoA <=> Malonyl-[acyl-carrier protein]. Malonyl-CoA + Acyl-carrier protein <=> CoA + Malonyl-[acyl-carrier protein] (R01626, EC 2.3.1.39). Catalysed by [acyl-carrier-protein] S-malonyltransferase: Cal7507_3261.
  Acetyl-CoA <=> Malonyl-CoA. ATP + Acetyl-CoA + HCO3- <=> ADP + Orthophosphate + Malonyl-CoA (R00742, EC 6.4.1.2). Catalysed by acetyl-CoA carboxylase, biotin carboxylase subunit: Cal7507_2170; acetyl-CoA carboxylase carboxyl transferase subunit alpha: Cal7507_5584; acetyl-CoA carboxylase carboxyl transferase subunit beta: Cal7507_4577; acetyl-CoA carboxylase biotin carboxyl carrier protein: Cal7507_0042.
  Acetaldehyde <=> Acetate. Acetaldehyde + NAD+ + H2O <=> Acetate + NADH + H+ (R00710, EC 1.2.1.3). Catalysed by aldehyde dehydrogenase (NAD+): Cal7507_4832.
  Acetate <=> Acetyl-CoA. ATP + Acetate + CoA <=> AMP + Diphosphate + Acetyl-CoA (R00235, EC 6.2.1.1). Catalysed by acetyl-CoA synthetase: Cal7507_3161.
  Malonyl-CoA <=> Dodecanoyl-[acyl-carrier protein]. Malonyl-CoA + Acetyl-CoA <=> Dodecanoyl-[acyl-carrier protein] (R11671). Catalysed by 3-oxoacyl-[acyl-carrier protein] reductase: Cal7507_1099; enoyl-[acyl-carrier protein] reductase I: Cal7507_2628; [acyl-carrier-protein] S-malonyltransferase: Cal7507_3261.
  L-Aspartate <=> Oxaloacetate. L-Aspartate + 2-Oxoglutarate <=> Oxaloacetate + L-Glutamate (R00355, EC 2.6.1.1). Catalysed by aspartate aminotransferase: Cal7507_5408.
  Pyruvate <=> Phosphoenolpyruvate. ATP + Pyruvate + H2O <=> AMP + Phosphoenolpyruvate + Orthophosphate (R00199, EC 2.7.9.2). Catalysed by pyruvate, water dikinase: Cal7507_1974, Cal7507_3457, Cal7507_4645.
  Pyruvate <=> Phosphoenolpyruvate. ATP + Pyruvate <=> ADP + Phosphoenolpyruvate (R00200, EC 2.7.1.40). Catalysed by pyruvate kinase: Cal7507_5304, Cal7507_5653.
  Pyruvate <=> Acetyl-CoA. Pyruvate + CoA + NAD+ <=> Acetyl-CoA + CO2 + NADH + H+ (R00209, EC 1.2.1.104). Catalysed by pyruvate dehydrogenase E1 component subunit alpha: Cal7507_5998; pyruvate dehydrogenase E1 component subunit beta: Cal7507_0918; dihydrolipoyl dehydrogenase: Cal7507_5463; pyruvate dehydrogenase E2 component (dihydrolipoyllysine-residue acetyltransferase): Cal7507_4616.
  Pyruvate <=> Acetyl-CoA. 2 Reduced ferredoxin + Acetyl-CoA + CO2 + 2 H+ <=> 2 Oxidized ferredoxin + Pyruvate + CoA (R01196, EC 1.2.7.1). Catalysed by pyruvate-ferredoxin/flavodoxin oxidoreductase: Cal7507_5433.
  4-Coumarate <=> 4-Hydroxystyrene. 4-Coumarate <=> 4-Hydroxystyrene + CO2 (R02952, EC 4.1.1.102). Catalysed by flavin prenyltransferase: Cal7507_3027.
  Dopamine <=> 3,4-Dihydroxyphenylacetaldehyde. Dopamine + H2O + Oxygen <=> 3,4-Dihydroxyphenylacetaldehyde + Ammonia + Hydrogen peroxide (R04300, EC 1.4.3.21). Catalysed by primary-amine oxidase: Cal7507_4635.
  (S)-4-Hydroxymandelate <=> 4-Hydroxyphenylglyoxylate. (S)-4-Hydroxymandelate + Oxygen <=> 4-Hydroxyphenylglyoxylate + Hydrogen peroxide (R06633, EC 1.1.3.46). Catalysed by 4-hydroxymandelate oxidase: Cal7507_4047.
  L-Tyrosine <=> 3-(4-Hydroxyphenyl)pyruvate. L-Tyrosine + 2-Oxoglutarate <=> 3-(4-Hydroxyphenyl)pyruvate + L-Glutamate (R00734, EC 2.6.1.1, 2.6.1.9). Catalysed by aspartate aminotransferase: Cal7507_5408; histidinol-phosphate aminotransferase: Cal7507_0550, Cal7507_4789.
  Geranylgeranyl diphosphate <=> Phytyl diphosphate. Geranylgeranyl diphosphate + 3 H+ + 3 NADPH <=> Phytyl diphosphate + 3 NADP+ (R02063, EC 1.3.1.83). Catalysed by geranylgeranyl diphosphate/geranylgeranyl-bacteriochlorophyllide a reductase: Cal7507_0409.
  Geranylgeranyl diphosphate <=> all-trans-Nonaprenyl diphosphate. Geranylgeranyl diphosphate + 5 Isopentenyl diphosphate <=> all-trans-Nonaprenyl diphosphate + 5 Diphosphate (R09251, EC 2.5.1.85). Catalysed by all-trans-nonaprenyl-diphosphate synthase: Cal7507_0890.
  Dimethylallyl diphosphate <=> tRNA containing 6-isopentenyladenosine. Dimethylallyl diphosphate + tRNA adenine <=> Diphosphate + tRNA containing 6-isopentenyladenosine (R01122, EC 2.5.1.75). Catalysed by tRNA dimethylallyltransferase: Cal7507_2750.
  Dimethylallyl diphosphate <=> 1-Hydroxy-2-methyl-2-butenyl 4-diphosphate. Dimethylallyl diphosphate + 2 Oxidized ferredoxin + H2O <=> 1-Hydroxy-2-methyl-2-butenyl 4-diphosphate + 2 Reduced ferredoxin + 2 H+ (R08210, EC 1.17.7.4). Catalysed by 4-hydroxy-3-methylbut-2-en-1-yl diphosphate reductase: Cal7507_3280.
  Isochorismate <=> Salicylate. Isochorismate <=> Salicylate + Pyruvate (R06602, EC 4.2.99.21). Catalysed by salicylate synthetase: Cal7507_2764.
  (S)-2-Acetolactate <=> (R)-Acetoin. (S)-2-Acetolactate <=> (R)-Acetoin + CO2 (R02948, EC 4.1.1.5). Catalysed by acetolactate decarboxylase: Cal7507_0563.
  L-Valine <=> 3-Methyl-2-oxobutanoic acid. L-Valine + Pyruvate <=> 3-Methyl-2-oxobutanoic acid + L-Alanine (R01215, EC 2.6.1.66). Catalysed by valine--pyruvate aminotransferase: Cal7507_2792.
  2-Oxoglutarate <=> Succinyl-CoA. 2-Oxoglutarate + CoA + NAD+ <=> Succinyl-CoA + CO2 + NADH + H+ (R08549, EC 1.2.1.105). Catalysed by dihydrolipoyl dehydrogenase: Cal7507_5463.
  L-Glutamate <=> L-Glutamyl 5-phosphate. ATP + L-Glutamate <=> ADP + L-Glutamyl 5-phosphate (R00239, EC 2.7.2.11). Catalysed by glutamate 5-kinase: Cal7507_0700.
  L-Glutamate <=> N-Acetyl-L-glutamate. Acetyl-CoA + L-Glutamate <=> CoA + N-Acetyl-L-glutamate (R00259, EC 2.3.1.1). Catalysed by amino-acid N-acetyltransferase: Cal7507_0442; glutamate N-acetyltransferase / amino-acid N-acetyltransferase: Cal7507_4209, Cal7507_5094.
  N-Acetyl-L-glutamate <=> N-Acetyl-L-glutamate 5-phosphate. ATP + N-Acetyl-L-glutamate <=> ADP + N-Acetyl-L-glutamate 5-phosphate (R02649, EC 2.7.2.8). Catalysed by acetylglutamate kinase: Cal7507_3011.
  Uroporphyrinogen I <=> Coproporphyrinogen I. Uroporphyrinogen I <=> Coproporphyrinogen I + 4 CO2 (R04972, EC 4.1.1.37). Catalysed by uroporphyrinogen decarboxylase: Cal7507_4491.
  Protoporphyrin <=> Magnesium protoporphyrin. ATP + Protoporphyrin + Magnesium cation + H2O <=> ADP + Orthophosphate + Magnesium protoporphyrin + 2 H+ (R03877, EC 6.6.1.1). Catalysed by magnesium chelatase subunit H: Cal7507_0860, Cal7507_4723; magnesium chelatase subunit D: Cal7507_5921; magnesium chelatase subunit I: Cal7507_0637.
  Magnesium protoporphyrin <=> Magnesium protoporphyrin monomethyl ester. S-Adenosyl-L-methionine + Magnesium protoporphyrin <=> S-Adenosyl-L-homocysteine + Magnesium protoporphyrin monomethyl ester (R04237, EC 2.1.1.11). Catalysed by magnesium-protoporphyrin O-methyltransferase: Cal7507_5494.
  Magnesium protoporphyrin monomethyl ester <=> 13(1)-Hydroxy-magnesium-protoporphyrin IX 13-monomethyl ester. Magnesium protoporphyrin monomethyl ester + NADPH + H+ + Oxygen <=> 13(1)-Hydroxy-magnesium-protoporphyrin IX 13-monomethyl ester + NADP+ + H2O (R06265, EC 1.14.13.81). Catalysed by magnesium-protoporphyrin IX monomethyl ester (oxidative) cyclase: Cal7507_4415.
  13(1)-Hydroxy-magnesium-protoporphyrin IX 13-monomethyl ester <=> 13(1)-Oxo-magnesium-protoporphyrin IX 13-monomethyl ester. 13(1)-Hydroxy-magnesium-protoporphyrin IX 13-monomethyl ester + NADPH + H+ + Oxygen <=> 13(1)-Oxo-magnesium-protoporphyrin IX 13-monomethyl ester + NADP+ + 2 H2O (R06266, EC 1.14.13.81). Catalysed by magnesium-protoporphyrin IX monomethyl ester (oxidative) cyclase: Cal7507_4415.
  13(1)-Oxo-magnesium-protoporphyrin IX 13-monomethyl ester <=> Divinylprotochlorophyllide. 13(1)-Oxo-magnesium-protoporphyrin IX 13-monomethyl ester + NADPH + H+ + Oxygen <=> Divinylprotochlorophyllide + NADP+ + 2 H2O (R06267, EC 1.14.13.81). Catalysed by magnesium-protoporphyrin IX monomethyl ester (oxidative) cyclase: Cal7507_4415.
  13(1)-Oxo-magnesium-protoporphyrin IX 13-monomethyl ester <=> Divinylprotochlorophyllide. 13(1)-Oxo-magnesium-protoporphyrin IX 13-monomethyl ester + S-Adenosyl-L-methionine <=> Divinylprotochlorophyllide + 5'-Deoxyadenosine + L-Methionine (R06270, EC 1.21.98.3). Catalysed by anaerobic magnesium-protoporphyrin IX monomethyl ester cyclase: Cal7507_1518.
  13(1)-Hydroxy-magnesium-protoporphyrin IX 13-monomethyl ester <=> 13(1)-Oxo-magnesium-protoporphyrin IX 13-monomethyl ester. 13(1)-Hydroxy-magnesium-protoporphyrin IX 13-monomethyl ester + S-Adenosyl-L-methionine <=> 13(1)-Oxo-magnesium-protoporphyrin IX 13-monomethyl ester + 5'-Deoxyadenosine + L-Methionine (R06269, EC 1.21.98.3). Catalysed by anaerobic magnesium-protoporphyrin IX monomethyl ester cyclase: Cal7507_1518.
  Magnesium protoporphyrin monomethyl ester <=> 13(1)-Hydroxy-magnesium-protoporphyrin IX 13-monomethyl ester. Magnesium protoporphyrin monomethyl ester + S-Adenosyl-L-methionine + H2O <=> 13(1)-Hydroxy-magnesium-protoporphyrin IX 13-monomethyl ester + 5'-Deoxyadenosine + L-Methionine (R06268, EC 1.21.98.3). Catalysed by anaerobic magnesium-protoporphyrin IX monomethyl ester cyclase: Cal7507_1518.
  Biliverdin <=> (3Z)-Phycocyanobilin. Biliverdin + 4 Reduced ferredoxin <=> (3Z)-Phycocyanobilin + 4 Oxidized ferredoxin (R05817, EC 1.3.7.5). Catalysed by phycocyanobilin:ferredoxin oxidoreductase: Cal7507_6148.
  Heme <=> Heme O. Heme + H2O + trans,trans-Farnesyl diphosphate <=> Heme O + Diphosphate (R07411, EC 2.5.1.141). Catalysed by heme o synthase: Cal7507_2606.
  Heme O <=> Heme A. Heme O + H2O + 2 Acceptor <=> Heme A + 2 Reduced acceptor (R07412, EC 1.17.99.9). Catalysed by heme a synthase: Cal7507_2607.
  Heme <=> Biliverdin. Heme + 6 Reduced ferredoxin + 3 Oxygen + 6 H+ <=> Biliverdin + Fe2+ + CO + 6 Oxidized ferredoxin + 3 H2O (R11579, EC 1.14.15.20). Catalysed by heme oxygenase (biliverdin-producing, ferredoxin): Cal7507_1471, Cal7507_1516, Cal7507_3649.
  Heme <=> Biliverdin-IX-delta. Heme + 3 Reduced acceptor + 3 Oxygen <=> Biliverdin-IX-delta + CO + Fe2+ + 3 Acceptor + 3 H2O (R11816, EC 1.14.99.58). Catalysed by heme oxygenase (biliverdin-IX-beta and delta-forming): Cal7507_4891.
  3-Phospho-D-glycerate <=> 3-Phospho-D-glyceroyl phosphate. ATP + 3-Phospho-D-glycerate <=> ADP + 3-Phospho-D-glyceroyl phosphate (R01512, EC 2.7.2.3). Catalysed by phosphoglycerate kinase: Cal7507_1185.
  3-Phospho-D-glycerate <=> 3-Phosphonooxypyruvate. 3-Phospho-D-glycerate + NAD+ <=> 3-Phosphonooxypyruvate + NADH + H+ (R01513, EC 1.1.1.95). Catalysed by D-3-phosphoglycerate dehydrogenase / 2-oxoglutarate reductase: Cal7507_3869.
  L-Serine <=> Pyruvate. L-Serine <=> Pyruvate + Ammonia (R00220, EC 4.3.1.19). Catalysed by threonine dehydratase: Cal7507_5131.
  L-Serine <=> L-Cysteine. L-Serine + Hydrogen sulfide <=> L-Cysteine + H2O (R00891, EC 4.2.1.22). Catalysed by cystathionine beta-synthase: Cal7507_6039.
  L-Serine <=> L-Cystathionine. L-Serine + L-Homocysteine <=> L-Cystathionine + H2O (R01290, EC 4.2.1.22). Catalysed by cystathionine beta-synthase: Cal7507_6039.
  L-Cystathionine <=> L-Cysteine. L-Cystathionine + H2O <=> L-Cysteine + Ammonia + 2-Oxobutanoate (R01001, EC 4.4.1.1). Catalysed by cystathionine gamma-lyase: Cal7507_6038.
  L-Homocysteine <=> L-Methionine. 5-Methyltetrahydrofolate + L-Homocysteine <=> Tetrahydrofolate + L-Methionine (R00946, EC 2.1.1.13). Catalysed by 5-methyltetrahydrofolate--homocysteine methyltransferase: Cal7507_0968.
  2-(2'-Methylthio)ethylmalic acid <=> 3-(2'-Methylthio)ethylmalic acid (R08620, EC 4.2.1.170). Catalysed by 3-isopropylmalate/(R)-2-methylmalate dehydratase large subunit: Cal7507_3337.
  2-Phospho-D-glycerate <=> Phosphoenolpyruvate. 2-Phospho-D-glycerate <=> Phosphoenolpyruvate + H2O (R00658, EC 4.2.1.11). Catalysed by enolase 1/2/3: Cal7507_2132.
  2-Phospho-D-glycerate <=> 3-Phospho-D-glycerate (R01518, EC 5.4.2.12). Catalysed by 2,3-bisphosphoglycerate-independent phosphoglycerate mutase: Cal7507_3482.
  Ammonia <=> L-Glutamine. L-Glutamine + H2O <=> L-Glutamate + Ammonia (R00256, EC 3.5.1.2, 6.3.5.5). Catalysed by glutaminase: Cal7507_4574, Cal7507_5409; carbamoyl-phosphate synthase large subunit: Cal7507_1962; carbamoyl-phosphate synthase small subunit: Cal7507_1112; phosphoribosylformylglycinamidine synthase subunit PurQ / glutaminase: Cal7507_3537.
  L-Proline <=> (S)-1-Pyrroline-5-carboxylate. L-Proline + NAD+ <=> (S)-1-Pyrroline-5-carboxylate + NADH + H+ (R01248, EC 1.5.1.2). Catalysed by pyrroline-5-carboxylate reductase: Cal7507_5675.
  L-Proline <=> (S)-1-Pyrroline-5-carboxylate. L-Proline + NADP+ <=> (S)-1-Pyrroline-5-carboxylate + NADPH + H+ (R01251, EC 1.5.1.2). Catalysed by pyrroline-5-carboxylate reductase: Cal7507_5675.
